Path2Models BMID000000140491: Reactions with no subsystem (part 3 of 4)
Organism: Streptococcus pneumoniae serotype 2 (strain D39 / NCTC 7466)
492 reactions and 256 genes.

316. MNXR36198_i, EC 2.7.8.13
   UDP-N-acetylmuramoyl-L-alanyl-gamma-D-glutamyl-L-lysyl-D-alanyl-D-alanine(3-) + ditrans,octacis-undecaprenyl phosphate ⇌ undecaprenyldiphosphonato-N-acetylmuramoyl-L-alanyl-D-gamma-glutamyl-L-lysyl-D-alanyl-D-alanine + UMP(2-)  (intracellular)
   Genes: MetaCyc_GIX6_307_MONOMER

317. MNXR37458_i, EC 2.7.8.31
   UDP-D-glucose(2-) + ditrans,octacis-undecaprenyl phosphate ⇌ α-D-glucopyranosyl-diphosphoundecaprenol + UMP(2-)  (intracellular)
   Genes: MetaCyc_GIX6_319_MONOMER

318. MNXR21181_i
   4 H2O + 2 a peptidoglycan dimer (mycobacteria) ⇌ H(+) + a peptidoglycan with L,D cross-links (mycobacteria) + 4 D-alanine zwitterion + ω, mono-trans,octa-cis-decaprenyl diphosphate  (intracellular)

319. MNXR19851_i, EC 3.4.16.4
   D-alanine zwitterion + a N-acetylglucosamine--N-acetylmuramyl-(tetrapeptide) pyrophosphoryl-undecaprenol ⇌ a lipid II + H2O  (intracellular)
   Genes: MetaCyc_GIX6_767_MONOMER

320. MNXR35070_i, EC 3.4.17.14
   D-alanine zwitterion + UDP-N-acetylmuramoyl-L-alanyl-γ-D-glutamyl-L-lysyl-D-alanine ⇌ UDP-N-acetylmuramoyl-L-alanyl-gamma-D-glutamyl-L-lysyl-D-alanyl-D-alanine(3-) + H2O  (intracellular)

321. MNXR26369_i, EC 6.3.2.10
   H(+) + UDP-N-acetylmuramoyl-L-alanyl-gamma-D-glutamyl-L-lysyl-D-alanyl-D-alanine(3-) + ADP + phosphate ⇌ ATP + D-alanyl-D-alanine + UDP-N-acetylmuramoyl-L-alanyl-D-gamma-glutamyl-L-lysine(3-)  (intracellular)
   Genes: MetaCyc_GIX6_1483_MONOMER

322. Phosphoenolpyruvate:glycerone phosphotransferase, EC 2.7.1.121
   pyruvate + glycerone phosphate ⇌ glycerone + phosphoenolpyruvate  (intracellular)
   Genes: MetaCyc_GIX6_1039_MONOMER

323. MNXR61613_i, EC 2.7.3.9
   pyruvate + 3'-phospho-L-histidine ⇌ a [protein]-L-histidine + phosphoenolpyruvate  (intracellular)
   Genes: MetaCyc_GIX6_1039_MONOMER

324. MNXR62005_i, EC 2.7.1.69
   3'-phospho-L-histidine + alpha-lactose ⇌ lactose 6-phosphate + a [protein]-L-histidine  (intracellular)
   Genes: MetaCyc_GIX6_502_MONOMER or MetaCyc_GIX6_661_MONOMER or MetaCyc_GIX6_773_MONOMER or MetaCyc_GIX6_1496_MONOMER or MetaCyc_GIX6_1532_MONOMER or MetaCyc_GIX6_1664_MONOMER

325. MNXR61950_i, EC 2.7.1.69
   H2O + a [protein]-L-histidine + D-fructofuranose 1-phosphate(2-) ⇌ keto-D-fructose + 3'-phospho-L-histidine  (intracellular)
   Genes: MetaCyc_GIX6_502_MONOMER or MetaCyc_GIX6_661_MONOMER or MetaCyc_GIX6_773_MONOMER or MetaCyc_GIX6_1496_MONOMER or MetaCyc_GIX6_1532_MONOMER or MetaCyc_GIX6_1664_MONOMER

326. MNXR37417_i, EC 2.7.1.4
   H(+) + ADP + beta-D-fructofuranose 6-phosphate(2-) ⇌ keto-D-fructose + ATP  (intracellular)
   Genes: MetaCyc_GIX6_1531_MONOMER

327. MNXR61610_i, EC 2.7.1.69
   sucrose + 3'-phospho-L-histidine ⇌ a [protein]-L-histidine + sugar phosphate  (intracellular)
   Genes: MetaCyc_GIX6_502_MONOMER or MetaCyc_GIX6_661_MONOMER or MetaCyc_GIX6_773_MONOMER or MetaCyc_GIX6_1496_MONOMER or MetaCyc_GIX6_1532_MONOMER or MetaCyc_GIX6_1664_MONOMER

328. MNXR19579_i, EC 2.7.13.3
   H(+) + a protein N-phospho-L-histidine + ADP ⇌ ATP + a [protein]-L-histidine  (intracellular)
   Genes: MetaCyc_GIX6_469_MONOMER or MetaCyc_GIX6_702_MONOMER

329. MNXR49244_i, EC 1.1.5.-
   pyruvate + an electron-transfer-related quinol ⇌ an electron-transfer-related quinone + (R)-lactate  (intracellular)

330. MNXR49242_i, EC 1.3.5.2
   orotate + an electron-transfer-related quinol ⇌ (S)-dihydroorotate + an electron-transfer-related quinone  (intracellular)
   Genes: MetaCyc_GIX6_851_MONOMER

331. MNXR52443_i, EC 1.3.5.2
   orotate + a menaquinol ⇌ (S)-dihydroorotate + a menaquinone  (intracellular)
   Genes: MetaCyc_GIX6_851_MONOMER

332. MNXR63934_i, EC 1.3.5.3
   protoporphyrinogen(2-) + 3 a menaquinone ⇌ 3 a menaquinol + Protoporphyrin  (intracellular)

333. MNXR52112_i, EC 1.3.5.4
   succinate(2-) + a menaquinone ⇌ a menaquinol + fumarate(2-)  (intracellular)

334. MNXR22505_i, EC 4.3.2.1
   L-canavanine + fumarate(2-) ⇌ canavaninosuccinate  (intracellular)
   Genes: MetaCyc_GIX6_111_MONOMER

335. MNXR63948_i, EC 1.3.5.2, 1.3.99.11
   (S)-dihydroorotate + L-glutamine residue ⇌ an ubiquinol + orotate  (intracellular)
   Genes: MetaCyc_GIX6_851_MONOMER

336. MNXR63900_i, EC 1.1.5.3
   L-glutamine residue + sn-glycerol 3-phosphate(2-) ⇌ an ubiquinol + glycerone phosphate  (intracellular)
   Genes: MetaCyc_GIX6_2012_MONOMER

337. MNXR61961_i, EC 1.1.5.2
   beta-D-glucose + L-glutamine residue ⇌ an ubiquinol + D-glucono-1,5-lactone  (intracellular)

338. MNXR61854_i, EC 4.1.3.3
   pyruvate + N-acetyl-alpha-D-mannosamine ⇌ N-acetylneuraminate  (intracellular)
   Genes: MetaCyc_GIX6_1489_MONOMER or MetaCyc_GIX6_1163_MONOMER

339. MNXR61700_i, EC 3.2.1.18
   H2O + a sialyloligosaccharide ⇌ an oligosaccharide + N-acetylneuraminate  (intracellular)
   Genes: MetaCyc_GIX6_1499_MONOMER or MetaCyc_GIX6_1504_MONOMER

340. MNXR37110_i, EC 6.3.2.17
   ATP + an N10-formyl-tetrahydrofolate + L-glutamate ⇌ ADP + an N10-formyl-tetrahydrofolate + phosphate  (intracellular)

341. MNXR37935_i, EC 6.3.2.17
   a 5,10-methylene-tetrahydrofolate + ATP + L-glutamate ⇌ a 5,10-methylene-tetrahydrofolate + ADP + phosphate  (intracellular)

342. MNXR444_i, EC 4.2.1.3
   H2O + cis-aconitate(3-) ⇌ D-threo-isocitrate(3-)  (intracellular)

343. MNXR62989_i, EC 1.1.1.100
   H(+) + NADPH + 3-oxo-docosapentaenoyl-CoA ⇌ NADP(+) + 3-hydroxy-docosapentaenoyl-CoA  (intracellular)
   Genes: MetaCyc_GIX6_384_MONOMER or MetaCyc_GIX6_695_MONOMER

344. MNXR23861_i, EC 1.1.1.100
   H(+) + NADPH + an acetoacetyl-[acp] ⇌ NADP(+) + a (R)-3-hydroxybutanoyl-[acp]  (intracellular)
   Genes: MetaCyc_GIX6_384_MONOMER or MetaCyc_GIX6_695_MONOMER

345. MNXR20006_i, EC 4.2.1.59
   H2O + a crotonyl-[acp] ⇌ a (R)-3-hydroxybutanoyl-[acp]  (intracellular)

346. MNXR62733_i, EC 1.1.1.100
   H(+) + NADPH + 3-oxo-eicosatrienoyl-CoA ⇌ NADP(+) + 3-hydroxy-eicosatrienoyl-CoA  (intracellular)
   Genes: MetaCyc_GIX6_384_MONOMER or MetaCyc_GIX6_695_MONOMER

347. MNXR23864_i, EC 1.1.1.100
   H(+) + NADPH + a 3-oxo-hexanoyl-[acp] ⇌ an (R)-3-hydroxyhexanoyl-[acp] + NADP(+)  (intracellular)
   Genes: MetaCyc_GIX6_384_MONOMER or MetaCyc_GIX6_695_MONOMER

348. MNXR23865_i, EC 4.2.1.59
   H2O + a trans hex-2-enoyl-[acp] ⇌ an (R)-3-hydroxyhexanoyl-[acp]  (intracellular)

349. MNXR20969_i, EC 1.1.1.100
   H(+) + a 3-oxo-cis-Δ9-hexadecenoyl-[acp] + NADPH ⇌ a 3R-hydroxy cis Δ9-hexadecenoyl-[acp] + NADP(+)  (intracellular)
   Genes: MetaCyc_GIX6_384_MONOMER or MetaCyc_GIX6_695_MONOMER

350. MNXR20970_i, EC 4.2.1.59
   a 3R-hydroxy cis Δ9-hexadecenoyl-[acp] ⇌ a trans-Δ3-cis-Δ9-hexadecenoyl-[acp] + H2O  (intracellular)

351. MNXR62742_i, EC 1.1.1.100
   H(+) + NADPH + a 3-oxo-docosapentaenoyl [acp] ⇌ NADP(+) + 3R-hydroxy-docosapentaenoyl [acp]  (intracellular)
   Genes: MetaCyc_GIX6_384_MONOMER or MetaCyc_GIX6_695_MONOMER

352. MNXR64056_i, EC 1.1.1.100
   H(+) + a cis,cis-delta7,25-3-oxo-C44:2-[acp] + NADPH ⇌ a cis,cis-delta7,25-3-hydroxyC44:2-[acp] + NADP(+)  (intracellular)
   Genes: MetaCyc_GIX6_384_MONOMER or MetaCyc_GIX6_695_MONOMER

353. MNXR64017_i, EC 1.1.1.100
   H(+) + a cis,cis-delta15,33-3-oxo-C52:2-[acp] + NADPH ⇌ a cis,cis-delta15,33-3-hydroxy C52:2-[acp] + NADP(+)  (intracellular)
   Genes: MetaCyc_GIX6_384_MONOMER or MetaCyc_GIX6_695_MONOMER

354. MNXR64024_i, EC 1.1.1.100
   H(+) + a cis,cis-delta5,23-3-oxo-C42:2-[acp] + NADPH ⇌ a cis,cis-delta5,23-3-hydroxyC42:2-[acp] + NADP(+)  (intracellular)
   Genes: MetaCyc_GIX6_384_MONOMER or MetaCyc_GIX6_695_MONOMER

355. MNXR22800_i
   2 a biotinylated [BCCP monomer] ⇌ a biotinylated [BCCP dimer]  (intracellular)

356. 3-isopropylmalate dehydratase, EC 4.2.1.33
   (2S)-2-isopropylmalate(2-) ⇌ (2R,3S)-3-isopropylmalate(2-)  (intracellular)
   Genes: SPD_1113 or MetaCyc_GIX6_1113_MONOMER

357. MNXR2316_i, EC 6.3.3.2
   (6R)-5,10-methenyltetrahydrofolate + ADP + phosphate ⇌ (6S)-5-formyltetrahydrofolate(2-) + ATP  (intracellular)
   Genes: MetaCyc_GIX6_1921_MONOMER

358. MNXR24206_i, EC 2.7.7.-
   an insertion sequence element IS30 ⇌ an insertion sequence IS30 with integrated transposon  (intracellular)
   Genes: MetaCyc_GIX6_638_MONOMER or MetaCyc_GIX6_712_MONOMER or MetaCyc_GIX6_1901_MONOMER

359. MNXR24194_i, EC 5.99.1.-
   a DNA segment ⇌ a DNA segment in reverse orientation  (intracellular)
   Genes: MetaCyc_GIX6_1739_MONOMER

360. 1,2-diacyl-sn-glycerol-3-diphosphate phosphohydrolase, EC 3.1.3.81
   H2O + 1,2-diacyl-sn-glycerol 3-diphosphate ⇌ H(+) + a 1,2-diacylglycerol-3-phosphate + phosphate  (intracellular)
   Genes: MetaCyc_GIX6_438_MONOMER or MetaCyc_GIX6_1719_MONOMER

361. MNXR19728_i, EC 3.2.1.1, 3.2.1.133, 3.2.1.135, 3.2.1.54
   H2O + pullulans ⇌ panose  (intracellular)
   Genes: MetaCyc_GIX6_927_MONOMER

362. MNXR9199_i, EC 5.4.99.22
   a pseudouridine2605 in 23S rRNA ⇌ a 23S rRNA uridine2605  (intracellular)
   Genes: MetaCyc_GIX6_820_MONOMER or MetaCyc_GIX6_1654_MONOMER

363. ATP:protein phosphotransferase, EC 2.7.1.13, 2.7.11.1, 2.7.11.10, 2.7.11.11, 2.7.11.12, 2.7.11.13, 2.7.11.17, 2.7.11.21, 2.7.11.22, 2.7.11.24, 2.7.11.25, 2.7.11.30, 2.7.11.8, 2.7.11.9, 2.7.12.1, 2.7.12.2
   ATP + protein polypeptide chain ⇌ a phosphoprotein + ADP  (intracellular)
   Genes: MetaCyc_GIX6_1244_MONOMER or MetaCyc_GIX6_1542_MONOMER

364. MNXR49336_i, EC 5.2.1.8
   peptidylproline (ω = 180) ⇌ peptidylproline (ω = 0)  (intracellular)
   Genes: MetaCyc_GIX6_672_MONOMER or MetaCyc_GIX6_1367_MONOMER or MetaCyc_GIX6_365_MONOMER or MetaCyc_GIX6_868_MONOMER

365. MNXR61974_i, EC 2.5.1.18
   H(+) + 2,4-dinitrophenyl-S-glutathione + Cl(-) ⇌ 1-chloro-2,4-dinitrobenzene + glutathione  (intracellular)
   Genes: MetaCyc_GIX6_1382_MONOMER

366. MNXR63158_i, EC 2.5.1.18
   glutathione + 4-hydroxynon-2-enal ⇌ 4-hydroxy-2-nonenal-glutathione conjugate  (intracellular)
   Genes: MetaCyc_GIX6_1382_MONOMER

367. MNXR20437_i, EC 2.5.1.18
   glutathione + RX ⇌ HX + a glutathione-toxin conjugate  (intracellular)
   Genes: MetaCyc_GIX6_1382_MONOMER

368. MNXR20655_i, EC 1.8.4.-
   2 glutathione + an oxidized glutaredoxin ⇌ glutathione disulfide(2-) + a reduced glutaredoxin  (intracellular)

369. MNXR24139_i, EC 3.2.2.23
   an AP(apurinic or apyrimidinic) site created by glycosylic bond cleavage ⇌ a damaged DNA (purine or pyrimidine)  (intracellular)
   Genes: MetaCyc_GIX6_858_MONOMER

370. MNXR61487_i, EC 2.1.1.63
   a DNA containing 6-O-methylguanine + peptidyl-cysteine ⇌ DNA (without 6-O-methylguanine) + a protein-S-methyl-L-cysteine  (intracellular)
   Genes: MetaCyc_GIX6_1292_MONOMER

371. MNXR63856_i
   sn-glycerol 1-phosphate(2-) + a diacylglycerol prolipoprotein ⇌ a prolipoprotein + sn-glycerol 3-phosphate(2-)  (intracellular)
   Genes: MetaCyc_GIX6_1243_MONOMER

372. MNXR61799_i, EC 3.4.23.36
   a prolipoprotein + H2O ⇌ a cleaved lipoprotein signal peptide + lipoprotein  (intracellular)
   Genes: MetaCyc_GIX6_819_MONOMER

373. RXN-13805
   hexadecanedioyl-CoA: C37H60N7O19P3S + sn-glycerol 3-phosphate(2-) ⇌ CoA + 1-C16:0-DCA-2-LPA: C19H35O9P  (intracellular)
   Genes: MetaCyc_GIX6_43_MONOMER or MetaCyc_GIX6_745_MONOMER

374. MNXR24363_i
   H2O + dCTP(3-) + an oxidized flavodoxin ⇌ a reduced flavodoxin + CTP(3-)  (intracellular)

375. MNXR24364_i
   H2O + an oxidized flavodoxin + dUTP(3-) ⇌ UTP (3-) + a reduced flavodoxin  (intracellular)

376. MNXR24366_i
   H2O + dGTP(3-) + an oxidized flavodoxin ⇌ a reduced flavodoxin + GTP  (intracellular)

377. MNXR24365_i
   H2O + dATP + an oxidized flavodoxin ⇌ ATP + a reduced flavodoxin  (intracellular)

378. MNXR14470_i, EC 3.2.1.-, 3.2.1.20, 3.2.1.3
   H2O + nigerose ⇌ 2 alpha-D-glucose  (intracellular)
   Genes: MetaCyc_GIX6_138_MONOMER or MetaCyc_GIX6_320_MONOMER or MetaCyc_GIX6_322_MONOMER or MetaCyc_GIX6_324_MONOMER or MetaCyc_GIX6_1200_MONOMER

379. MNXR39720_i, EC 3.2.1.20
   H2O + alpha-maltotriose ⇌ beta-maltose + alpha-D-glucose  (intracellular)
   Genes: MetaCyc_GIX6_927_MONOMER

380. MNXR61672_i, EC 3.2.1.1
   starch + H2O ⇌ glucose + beta-maltose  (intracellular)
   Genes: MetaCyc_GIX6_1215_MONOMER

381. MNXR61721_i, EC 3.2.1.70
   H2O + a dextran ⇌ glucose  (intracellular)
   Genes: MetaCyc_GIX6_311_MONOMER

382. MNXR39730_i, EC 2.4.1.25
   beta-D-glucose + alpha-maltotetraose ⇌ alpha-maltotriose + beta-maltose  (intracellular)
   Genes: MetaCyc_GIX6_1933_MONOMER

383. MNXR62566_i, EC 2.4.1.25
   linear maltodextrin + alpha-D-glucose ⇌ linear maltodextrin + beta-maltose  (intracellular)
   Genes: MetaCyc_GIX6_1933_MONOMER

384. 1,4-alpha-D-Glucan:orthophosphate alpha-D-glucosyltransferase, EC 2.4.1.1
   linear maltodextrin + phosphate ⇌ linear maltodextrin + alpha-D-glucose 1-phosphate(2-)  (intracellular)
   Genes: MetaCyc_GIX6_1244_MONOMER or MetaCyc_GIX6_1932_MONOMER

385. D-Glucose-1-phosphate phosphohydrolase, EC 3.1.3.10
   H2O + alpha-D-glucose 1-phosphate(2-) ⇌ D-glucopyranose + phosphate  (intracellular)

386. MNXR62592_i, EC 2.4.1.25
   alpha-maltotriose + glucan ⇌ D-glucopyranose + glucan  (intracellular)
   Genes: MetaCyc_GIX6_1933_MONOMER

387. MNXR37313_i
   beta-D-glucose 1-phosphate(2-) ⇌ alpha-D-glucose 1-phosphate(2-)  (intracellular)

388. MNXR61973_i, EC 2.4.1.1
   limit dextrin + alpha-D-glucose 1-phosphate(2-) ⇌ glycogen + phosphate  (intracellular)
   Genes: MetaCyc_GIX6_1244_MONOMER or MetaCyc_GIX6_1932_MONOMER

389. MNXR37145_i, EC 2.4.1.1
   alpha-maltotetraose + alpha-D-glucose 1-phosphate(2-) ⇌ glycogen + phosphate  (intracellular)
   Genes: MetaCyc_GIX6_1244_MONOMER or MetaCyc_GIX6_1932_MONOMER

390. MNXR61970_i, EC 2.4.1.18
   alpha-D-glucose ⇌ glycogen  (intracellular)
   Genes: MetaCyc_GIX6_1005_MONOMER

391. MNXR22897_i, EC 2.4.1.18
   glycogen ⇌ a glucosylated glycogenin  (intracellular)

392. MNXR37629_i, EC 2.4.1.1
   a long-linear glucan + phosphate ⇌ a long-linear glucan + alpha-D-glucose 1-phosphate(2-)  (intracellular)
   Genes: MetaCyc_GIX6_1244_MONOMER or MetaCyc_GIX6_1932_MONOMER

393. MNXR22479_i, EC 3.2.1.41
   a large-branched glucan + H2O ⇌ a long-linear glucan  (intracellular)
   Genes: MetaCyc_GIX6_1002_MONOMER

394. MNXR22480_i, EC 3.2.1.1
   H2O + a long-linear glucan ⇌ a short glucan  (intracellular)
   Genes: MetaCyc_GIX6_1215_MONOMER

395. MNXR22483_i, EC 2.4.1.25
   a long-linear glucan + alpha-D-glucose ⇌ a short glucan  (intracellular)
   Genes: MetaCyc_GIX6_1933_MONOMER

396. MNXR37560_i, EC 2.4.1.1
   a linear malto-oligosaccharide + phosphate ⇌ a linear malto-oligosaccharide + alpha-D-glucose 1-phosphate(2-)  (intracellular)
   Genes: MetaCyc_GIX6_1244_MONOMER or MetaCyc_GIX6_1932_MONOMER

397. MNXR37839_i, EC 2.4.1.1
   alpha-D-glucose 1-phosphate(2-) ⇌ a debranched limit dextrin + phosphate  (intracellular)
   Genes: MetaCyc_GIX6_1244_MONOMER or MetaCyc_GIX6_1932_MONOMER

398. MNXR19762_i, EC 3.2.1.33
   beta-D-glucose + a debranched limit dextrin ⇌ a limit dextrin with short branches + H2O  (intracellular)

399. MNXR63669_i, EC 2.4.1.25
   limit dextrin ⇌ a limit dextrin with short branches  (intracellular)
   Genes: MetaCyc_GIX6_1933_MONOMER

400. MNXR63884_i, EC 3.2.1.33
   H2O + limit dextrin ⇌ alpha-maltotetraose + a debranched limit dextrin  (intracellular)
   Genes: MetaCyc_GIX6_250_MONOMER

401. MNXR39737_i, EC 2.4.1.1
   alpha-maltotriose + alpha-D-glucose 1-phosphate(2-) ⇌ alpha-maltotetraose + phosphate  (intracellular)
   Genes: MetaCyc_GIX6_1244_MONOMER or MetaCyc_GIX6_1932_MONOMER

402. MNXR63885_i, EC 2.4.1.1
   phosphate + alpha-D-glucose ⇌ alpha-D-glucose 1-phosphate(2-) + alpha-D-glucose  (intracellular)
   Genes: MetaCyc_GIX6_1244_MONOMER or MetaCyc_GIX6_1932_MONOMER

403. MNXR61869_i, EC 3.2.1.1
   H2O + alpha-D-glucose ⇌ alpha-maltopentaose + alpha-D-glucose  (intracellular)
   Genes: MetaCyc_GIX6_1215_MONOMER

404. MNXR61734_i, EC 3.2.1.1, 3.2.1.98
   H2O + alpha-D-glucose ⇌ alpha-maltohexaose + alpha-D-glucose  (intracellular)
   Genes: MetaCyc_GIX6_1215_MONOMER

405. MNXR61972_i, EC 2.4.1.21
   ADP + alpha-D-glucose ⇌ ADP-D-glucose + alpha-D-glucose  (intracellular)
   Genes: MetaCyc_GIX6_1008_MONOMER

406. MNXR63373_i, EC 2.4.1.18
   alpha-D-glucose ⇌ starch  (intracellular)
   Genes: MetaCyc_GIX6_1005_MONOMER

407. MNXR22478_i, EC 3.2.1.1
   starch + H2O ⇌ a large-branched glucan  (intracellular)
   Genes: MetaCyc_GIX6_1215_MONOMER

408. MNXR59098_i, EC 3.2.1.135, 3.2.1.41, 3.2.1.54
   H2O + pullulans ⇌ alpha-maltotriose  (intracellular)
   Genes: MetaCyc_GIX6_1002_MONOMER

409. MNXR49662_i, EC 3.2.1.4
   cellodextrin ⇌ cellulose + H2O  (intracellular)
   Genes: MetaCyc_GIX6_138_MONOMER or MetaCyc_GIX6_320_MONOMER or MetaCyc_GIX6_322_MONOMER or MetaCyc_GIX6_324_MONOMER or MetaCyc_GIX6_1200_MONOMER

410. MNXR21736_i, EC 1.11.1.19
   4 H(+) + phthalate(2-) + 2,2'-disulfonyl azobenzene + 3-[(4-amino-6-chloro-1,3,5-triazin-2-yl)amino]benzenesulfonate ⇌ Reactive Blue 5 + hydrogen peroxide  (intracellular)
   Genes: MetaCyc_GIX6_1156_MONOMER

411. MNXR61653_i, EC 3.1.26.11
   H2O + a tRNA precursor ⇌ mature tRNA + a single-stranded oligoribonucleotide  (intracellular)
   Genes: MetaCyc_GIX6_586_MONOMER

412. MNXR61839_i, EC 3.2.1.86
   H2O + 6-phosphonato-beta-D-glucosyl-(1->4)-D-glucose(2-) ⇌ beta-D-glucose + beta-D-glucose 6-phosphate(2-)  (intracellular)
   Genes: MetaCyc_GIX6_277_MONOMER or MetaCyc_GIX6_503_MONOMER

413. MNXR20123_i, EC 3.2.1.22
   H2O + beta-melibiose ⇌ beta-D-glucose + alpha-D-galactose  (intracellular)
   Genes: MetaCyc_GIX6_1678_MONOMER

414. MNXR24841_i, EC 3.2.1.93
   H2O + alpha,alpha-trehalose 6-phosphate(2-) ⇌ beta-D-glucose + beta-D-glucose 6-phosphate(2-)  (intracellular)
   Genes: MetaCyc_GIX6_1663_MONOMER

415. MNXR61892_i, EC 3.2.1.108, 3.2.1.23
   H2O + alpha-lactose ⇌ beta-D-glucose + beta-D-galactose  (intracellular)
   Genes: MetaCyc_GIX6_562_MONOMER or MetaCyc_GIX6_65_MONOMER

416. 3-Ketolactose galactohydrolase, EC 3.2.1.23
   H2O + 3'-ketolactose ⇌ beta-D-glucose + 3-keto-beta-D-galactose  (intracellular)
   Genes: MetaCyc_GIX6_562_MONOMER or MetaCyc_GIX6_65_MONOMER

417. MNXR8754_i, EC 5.1.3.3, 5.1.3.-
   beta-D-galactose ⇌ alpha-D-galactose  (intracellular)
   Genes: MetaCyc_GIX6_71_MONOMER

418. MNXR21524_i, EC 3.2.1.22
   stachyose + H2O ⇌ alpha-D-galactose + raffinose  (intracellular)
   Genes: MetaCyc_GIX6_1678_MONOMER

419. MNXR62547_i, EC 3.2.1.22
   A + alpha-D-galactose ⇌ H2O + alpha-D-galactoside  (intracellular)
   Genes: MetaCyc_GIX6_1678_MONOMER

420. MNXR20373_i, EC 2.7.1.6
   H(+) + alpha-D-galactose 1-phosphate(2-) + ADP ⇌ ATP + alpha-D-galactose  (intracellular)
   Genes: MetaCyc_GIX6_1634_MONOMER

421. MNXR22116_i, EC 3.2.1.23
   H2O + XXLG xyloglucan oligosaccharide ⇌ beta-D-galactose + XXXG xyloglucan oligosaccharide  (intracellular)
   Genes: MetaCyc_GIX6_562_MONOMER or MetaCyc_GIX6_65_MONOMER

422. MNXR61701_i, EC 3.2.1.23
   H2O + a beta-D-galactoside ⇌ beta-D-galactose + a non galactosylated galactose acceptor  (intracellular)
   Genes: MetaCyc_GIX6_562_MONOMER or MetaCyc_GIX6_65_MONOMER

423. MNXR22118_i, EC 3.2.1.23
   2 H2O + XLLG xyloglucan oligosaccharide ⇌ 2 beta-D-galactose + XXXG xyloglucan oligosaccharide  (intracellular)
   Genes: MetaCyc_GIX6_562_MONOMER or MetaCyc_GIX6_65_MONOMER

424. MNXR22117_i, EC 3.2.1.23
   H2O + XLXG xyloglucan oligosaccharide ⇌ beta-D-galactose + XXXG xyloglucan oligosaccharide  (intracellular)
   Genes: MetaCyc_GIX6_562_MONOMER or MetaCyc_GIX6_65_MONOMER

425. MNXR63976_i, EC 3.2.1.86
   H2O + methyl β-D-glucoside 6-phosphate ⇌ methanol + beta-D-glucose 6-phosphate(2-)  (intracellular)
   Genes: MetaCyc_GIX6_277_MONOMER or MetaCyc_GIX6_503_MONOMER

426. MNXR19759_i, EC 3.2.1.26
   beta-D-fructofuranose + beta-D-glucose 6-phosphate(2-) ⇌ sucrose 6(F)-phosphate(2-) + H2O  (intracellular)
   Genes: MetaCyc_GIX6_1534_MONOMER or MetaCyc_GIX6_1582_MONOMER

427. MNXR62371_i
   H(+) + 8-oxo-GTP ⇌ GTP + hydroxyl  (intracellular)

428. MNXR62372_i
   H(+) + 8-oxo-dGTP ⇌ dGTP(3-) + hydroxyl  (intracellular)

429. MNXR62621_i
   H(+) + Fe(2+) + hydrogen peroxide ⇌ Fe(3+) + H2O + hydroxyl  (intracellular)

430. MNXR22215_i
   2 Fe(2+) + 2 dioxygen ⇌ 2 Fe(3+) + 2 superoxide  (intracellular)

431. superoxide:superoxide oxidoreductase, EC 1.15.1.1
   2 H(+) + 2 superoxide ⇌ hydrogen peroxide + dioxygen  (intracellular)
   Genes: MetaCyc_GIX6_667_MONOMER

432. RXN-14006
   S-methyl-5-thio-D-ribulose 1-phosphate(2-) ⇌ 1-methylthio-xylulose 5-phosphate: C6H11O7PS  (intracellular)

433. MNXR62124_i
   (S)-4,5-dihydroxypentane-2,3-dione ⇌ (2R,4S)-2-methyl-2,4-dihydroxydihydrofuran-3-one  (intracellular)

434. MNXR62125_i
   H2O + (2R,4S)-2-methyl-2,4-dihydroxydihydrofuran-3-one ⇌ (2R,4S)-2-methyltetrahydrofuran-2,3,3,4-tetrol  (intracellular)

435. MNXR24228_i, EC 3.5.1.28
   GlcNAc-1,6-anhMurNAc-L-Ala-γ-D-Glu-DAP-D-Ala + H2O ⇌ N-acetyl-β-D-glucosamine(anhydrous)-N-acetylmuramate + L-alanyl-gamma-D-glutamyl-meso-diaminopimelate-D-alanine  (intracellular)
   Genes: MetaCyc_GIX6_1737_MONOMER

436. MNXR63890_i, EC 3.2.1.52
   N-acetyl-beta-D-glucosamine + 1,6-anhydro-N-acetyl-beta-muramate ⇌ N-acetyl-β-D-glucosamine(anhydrous)-N-acetylmuramate + H2O  (intracellular)
   Genes: MetaCyc_GIX6_63_MONOMER

437. MNXR20037_i, EC 5.3.3.14
   a cis-Δ3-decenoyl-[acp] ⇌ a trans-Δ2-decenoyl-[acp]  (intracellular)

438. MNXR62026_i, EC 2.1.2.9
   (6S)-5,6,7,8-tetrahydrofolate + N-formylmethionyl-tRNA(fMet) ⇌ 10-formyltetrahydrofolate(2-) + L-methionyl-tRNA(fMet)  (intracellular)
   Genes: MetaCyc_GIX6_1545_MONOMER

439. MNXR36979_i, EC 5.1.3.9
   N-acyl-D-glucosamine 6-phosphate ⇌ an N-acyl-D-mannosamine 6-phosphate  (intracellular)
   Genes: MetaCyc_GIX6_1172_MONOMER or MetaCyc_GIX6_1497_MONOMER

440. MNXR55552_i, EC 2.7.6.5
   H(+) + guanosine 3',5'-bis(diphosphate) + AMP ⇌ ATP + GDP(2-)  (intracellular)
   Genes: MetaCyc_GIX6_1458_MONOMER

441. MNXR63988_i, EC 1.17.4.-
   H2O + dGDP + an oxidized NrdH glutaredoxin-like protein ⇌ GDP(2-) + a reduced NrdH glutaredoxin-like protein  (intracellular)

442. MNXR62119_i, EC 1.17.4.-
   CDP + an oxidized NrdH glutaredoxin-like protein ⇌ H2O + dCDP + a reduced NrdH glutaredoxin-like protein  (intracellular)

443. MNXR63986_i, EC 1.17.4.-
   UDP + a reduced NrdH glutaredoxin-like protein ⇌ H2O + dUDP + an oxidized NrdH glutaredoxin-like protein  (intracellular)

444. MNXR63987_i, EC 1.17.4.-
   H2O + dADP + an oxidized NrdH glutaredoxin-like protein ⇌ ADP + a reduced NrdH glutaredoxin-like protein  (intracellular)

445. MNXR20567_i, EC 2.7.1.59
   H(+) + N-acetyl-D-glucosamine 6-phosphate + ADP ⇌ N-acetyl-beta-D-glucosamine + ATP  (intracellular)
   Genes: MetaCyc_GIX6_580_MONOMER

446. MNXR48354_i, EC 5.4.99.12
   a tRNA pseudouridine38-40 ⇌ a tRNA uridine38-40  (intracellular)
   Genes: MetaCyc_GIX6_1424_MONOMER

447. MNXR21330_i, EC 4.2.1.17
   H2O + 4-coumaroyl-CoA ⇌ 3-(4-hydroxyphenyl)-3-hydroxy-propionyl-CoA  (intracellular)
   Genes: MetaCyc_GIX6_378_MONOMER

448. MNXR20333_i, EC 4.2.1.17, 4.2.1.74
   H2O + a trans-2-enoyl-CoA ⇌ a (3S)-3-hydroxyacyl-CoA  (intracellular)
   Genes: MetaCyc_GIX6_378_MONOMER

449. MNXR22956_i, EC 4.2.1.17
   a cis-2-enoyl-CoA + H2O ⇌ a (3R)-3-hydroxyacyl-CoA  (intracellular)
   Genes: MetaCyc_GIX6_378_MONOMER

450. MNXR61732_i, EC 3.2.1.96
   H2O + a glycopeptide-D-mannosyl-N4-(N-acetyl-D-glucosaminyl)2-asparagine ⇌ a glycopeptide-D-mannosyl-N4-N-acetyl-D-glucosamine + N-acetyl-D-glucosamine-asparagine  (intracellular)
   Genes: MetaCyc_GIX6_444_MONOMER or MetaCyc_GIX6_853_MONOMER or MetaCyc_GIX6_1403_MONOMER

451. MNXR61623_i, EC 2.8.3.9
   acetoacetate + butanoyl-CoA ⇌ butyrate + acetoacetyl-CoA  (intracellular)

452. MNXR10776_i, EC 3.1.1.13, 3.1.1.2, 3.1.1.3
   H(+) + butyrate + 1,2-dibutyrin ⇌ tributyrin + H2O  (intracellular)

453. MNXR20666_i, EC 3.1.3.48
   H2O + a protein-L-tyrosine phosphate ⇌ a [protein]-L-tyrosine + phosphate  (intracellular)
   Genes: MetaCyc_GIX6_1837_MONOMER or MetaCyc_GIX6_316_MONOMER

454. MNXR61981_i, EC 4.2.2.1
   hyaluronate ⇌ 4-deoxy-beta-D-gluc-4-enuronosyl-(1->3)-N-acetyl-D-galactosamine  (intracellular)
   Genes: MetaCyc_GIX6_287_MONOMER

455. MNXR19655_i, EC 3.1.22.4
   DNA combined with exogenous DNA to form a recombinational junction ⇌ resolution of recombinational junction formation of two intact strands  (intracellular)
   Genes: MetaCyc_GIX6_241_MONOMER

456. MNXR24138_i, EC 4.2.99.18
   a DNA containing a apyrimidinic site ⇌ a damaged DNA pyrimidine  (intracellular)
   Genes: MetaCyc_GIX6_1135_MONOMER

457. MNXR20028_i, EC 4.2.99.18
   a 3'-terminal unsaturated sugar + a 5'-phosphopolynucleotide ⇌ a DNA containing abasic site  (intracellular)
   Genes: MetaCyc_GIX6_1135_MONOMER

458. MNXR24216_i, EC 3.2.2.20
   3-methyladenine + a DNA containing a purinic site ⇌ a DNA with alkylated adenine + H2O  (intracellular)
   Genes: MetaCyc_GIX6_171_MONOMER

459. MNXR61838_i, EC 5.99.1.3
   ATP + double-stranded DNA ⇌ a negatively supercoiled DNA + ADP + phosphate  (intracellular)
   Genes: MetaCyc_GIX6_709_MONOMER or MetaCyc_GIX6_1077_MONOMER

460. MNXR20040_i, EC 5.99.1.2
   a negatively supercoiled DNA ⇌ a relaxed DNA  (intracellular)
   Genes: MetaCyc_GIX6_746_MONOMER or MetaCyc_GIX6_748_MONOMER or MetaCyc_GIX6_1120_MONOMER

461. MNXR62415_i, EC 3.2.1.52
   H2O + an N-acetyl-D-galactosalaminyl-[glycoprotein] ⇌ Polysaccharide + N-acetyl-beta-D-galactosamine  (intracellular)
   Genes: MetaCyc_GIX6_63_MONOMER

462. MNXR62645_i, EC 3.2.1.52
   H2O + beta-D-GlcpNAc-(1->4)-beta-D-GlcpNAc-(1->4)-beta-D-GlcpNAc ⇌ N-acetyl-D-glucosamine + N,N'-diacetylchitobiose  (intracellular)
   Genes: MetaCyc_GIX6_63_MONOMER

463. MNXR61712_i, EC 3.2.1.52
   an N-acetyl-β-D-hexosaminide + H2O ⇌ an N-acetyl-β-D-hexosamine + A  (intracellular)
   Genes: MetaCyc_GIX6_63_MONOMER

464. MNXR24096_i, EC 1.14.13.105
   H(+) + 3-isopropenyl-6-oxoheptanoate ⇌ 7-hydroxy-4-isopropenyl-7-methyloxepan-2-one  (intracellular)

465. MNXR20792_i
   (S)-4,5-dihydroxypentane-2,3-dione ⇌ (2S,4S)-2-methyl-2,4-dihydroxydihydrofuran-3-one  (intracellular)

466. MNXR20794_i
   H2O + (2S,4S)-2-methyl-2,4-dihydroxydihydrofuran-3-one ⇌ (2S,4S)-2-methyl-2,3,3,4-tetrahydroxytetrahydrofuran  (intracellular)

467. MNXR63873_i, EC 2.7.7.-
   single-stranded DNA ⇌ a short RNA Segment  (intracellular)
   Genes: MetaCyc_GIX6_957_MONOMER

468. MNXR62083_i, EC 2.4.2.2
   H(+) + pyrimidine nucleoside + phosphate ⇌ alpha-D-ribose 1-phosphate(2-) + pyrimidine nucleobase  (intracellular)
   Genes: MetaCyc_GIX6_736_MONOMER

469. MNXR37237_i, EC 2.4.2.1
   purine ribonucleoside + phosphate ⇌ alpha-D-ribose 1-phosphate(2-) + purine nucleobase  (intracellular)
   Genes: MetaCyc_GIX6_726_MONOMER or MetaCyc_GIX6_730_MONOMER

470. RXN-14029
   a purine 2'-deoxyribonucleoside: + phosphate ⇌ purine nucleobase + 2-deoxy-alpha-D-ribose 1-phosphate(2-)  (intracellular)
   Genes: MetaCyc_GIX6_726_MONOMER or MetaCyc_GIX6_730_MONOMER

471. MNXR37677_i, EC 2.4.2.1
   purine ribonucleoside + arsenate(2-) ⇌ ribose-1-arsenate + purine nucleobase  (intracellular)
   Genes: MetaCyc_GIX6_726_MONOMER or MetaCyc_GIX6_730_MONOMER

472. MNXR9193_i, EC 5.4.99.28
   a tRNA pseudouridine32 ⇌ a tRNA uridine32  (intracellular)
   Genes: MetaCyc_GIX6_820_MONOMER

473. MNXR9197_i, EC 5.4.99.20
   a 23S rRNA pseudouridine2457 ⇌ a 23S rRNA uridine2457  (intracellular)
   Genes: MetaCyc_GIX6_820_MONOMER

474. MNXR21745_i, EC 5.4.99.24
   a 23S rRNA pseudouridine955/2504/2580 ⇌ a 23S rRNA uridine955/2504/2580  (intracellular)
   Genes: MetaCyc_GIX6_820_MONOMER

475. MNXR9198_i, EC 5.4.99.21
   a 23S rRNA pseudouridine2604 ⇌ a uridine2604 in 23S rRNA  (intracellular)
   Genes: MetaCyc_GIX6_820_MONOMER

476. MNXR21744_i, EC 5.4.99.23
   a 23S rRNA pseudouridine1911/1915/1917 ⇌ a 23S rRNA uridine1911/1915/1917  (intracellular)
   Genes: MetaCyc_GIX6_820_MONOMER

477. MNXR62606_i, EC 3.1.1.29
   H2O + Asn-tRNA(Asn) ⇌ 2 H(+) + L-asparagine zwitterion + tRNA(Asn)  (intracellular)
   Genes: MetaCyc_GIX6_5_MONOMER

478. MNXR61873_i, EC 3.1.1.29
   H2O + N-substituted aminoacyl-tRNA ⇌ an N-substituted amino acid + polynucleotide  (intracellular)
   Genes: MetaCyc_GIX6_5_MONOMER

479. fluoroacetaldehyde:L-threonine aldehydetransferase, EC 2.2.1.8
   4-fluoro-L-threonine zwitterion + acetaldehyde ⇌ L-threonine zwitterion + fluoroacetaldehyde  (intracellular)

480. MNXR9196_i, EC 5.4.99.19
   a 16S rRNA pseudouridine516 ⇌ a 16S rRNA uridine516  (intracellular)
   Genes: MetaCyc_GIX6_260_MONOMER or MetaCyc_GIX6_592_MONOMER

481. MNXR19936_i, EC 3.4.24.13
   fragments of immunoglobulin IgA1 ⇌ an immunoglobulin IgA1  (intracellular)
   Genes: MetaCyc_GIX6_1018_MONOMER

482. MNXR63914_i, EC 3.2.1.-
   alpha-lactose ⇌ beta-(1->6)-galactobiose  (intracellular)
   Genes: MetaCyc_GIX6_562_MONOMER

483. MNXR63160_i, EC 3.4.11.2
   H2O + 4-hydroxy-2-nonenal-[Cys-Gly] conjugate ⇌ glycine + 4-hydroxy-2-nonenal-[L-Cys] conjugate  (intracellular)

484. MNXR36124_i, EC 3.4.11.2
   S-alkyl-L-cysteine + glycine ⇌ a [Cys-Gly]-S-conjugate + H2O  (intracellular)
   Genes: MetaCyc_GIX6_700_MONOMER

485. MNXR23438_i
   H2O + 7H-purine ⇌ 2 H(+) + 8-hydroxypurine  (intracellular)

486. MNXR23439_i
   H2O + 8-hydroxypurine ⇌ 6,8-dihydroxypurine  (intracellular)

487. MNXR23436_i
   H2O + hypoxanthine ⇌ 6,8-dihydroxypurine  (intracellular)

488. MNXR63612_i
   H2O + 6,8-dihydroxypurine ⇌ 4 H(+) + urate  (intracellular)

489. MNXR63871_i
   ADP + single-stranded DNA + phosphate ⇌ a supercoiled duplex DNA + ATP  (intracellular)
   Genes: MetaCyc_GIX6_366_MONOMER or MetaCyc_GIX6_705_MONOMER or MetaCyc_GIX6_973_MONOMER or MetaCyc_GIX6_1507_MONOMER or MetaCyc_GIX6_2030_MONOMER or MetaCyc_GIX6_2035_MONOMER

490. BIOMASS_REACTION
   glycine + L-tyrosine zwitterion + L-aspartate(1-) + L-lysinium(1+) + L-threonine zwitterion + L-isoleucine zwitterion + L-leucine zwitterion + L-valine zwitterion + L-argininium(1+) + L-asparagine zwitterion + glutamate(1-) + L-glutamine zwitterion + L-proline + L-histidine zwitterion + L-alanine zwitterion + L-serine + L-cysteine zwitterion + L-methionine zwitterion + L-phenylalanine + L-tryptophan zwitterion + AMP + GMP(3-) + CMP + UMP(2-) + dAMP + dGMP(2-) + dCMP(2-) + dTMP + glycogen + ATP → ADP + phosphate + biomass  (biomass)

491. MNXR63848_i, EC 3.2.1.26
   H2O + beta-D-fructofuranoside ⇌ beta-D-fructofuranose + beta-D-fructofuranoside  (intracellular)
   Genes: MetaCyc_GIX6_1534_MONOMER or MetaCyc_GIX6_1582_MONOMER